Chloroalkane and chloroalkene degradation - Limosilactobacillus reuteri TD1
KEGG pathway lrr00625
Organism: Limosilactobacillus reuteri TD1 (Prokaryotes > Bacteria > Bacilli > Limosilactobacillus)
Genes are placed on KEGG's reference pathway by orthology. The organism may not use every step.
Class: Metabolism > Xenobiotics biodegradation and metabolism

[Reactions]
  trans-3-Chloro-2-propene-1-ol => trans-3-Chloroallyl aldehyde. trans-3-Chloro-2-propene-1-ol + NAD+ <=> trans-3-Chloroallyl aldehyde + NADH + H+ (R05233, EC 1.1.1.1). Catalysed by acetaldehyde dehydrogenase / alcohol dehydrogenase: N134_01700; alcohol dehydrogenase, propanol-preferring: N134_08195, N134_08460.
  cis-3-Chloro-2-propene-1-ol => cis-3-Chloroallyl aldehyde. cis-3-Chloro-2-propene-1-ol + NAD+ <=> cis-3-Chloroallyl aldehyde + NADH + H+ (R05234, EC 1.1.1.1). Catalysed by acetaldehyde dehydrogenase / alcohol dehydrogenase: N134_01700; alcohol dehydrogenase, propanol-preferring: N134_08195, N134_08460.
